# Cobalamin transport and metabolism - Corynebacterium glutamicum AR1
KEGG pathway cgq04980
Organism: Corynebacterium glutamicum AR1 (Prokaryotes > Bacteria > Actinomycetota > Corynebacterium)
Genes are placed on KEGG's reference pathway by orthology. The organism may not use every step.
Only part of this genome's gene assignments is listed here.
Class: Organismal Systems > Digestive system

Interactions and regulation (reference wiring, genes placed by orthology):
  CGLAR1_12150 [MMAB] activates Cob(II)alamin by binding.
  Cobamide coenzyme activates CGLAR1_08050 [MUT]/CGLAR1_08055 [MUT].

Genes:
  CGLAR1_07940: methionine synthase [K00548; EC 2.1.1.13]
  CGLAR1_12150: Cob(I)yrinic acid a,c-diamide adenosyltransferase [K00798; EC 2.5.1.17]
  CGLAR1_08050: methylmalonyl-CoA mutase [K01847; EC 5.4.99.2]
  CGLAR1_08055: methylmalonyl-CoA mutase [K01847; EC 5.4.99.2]
